Starch metabolism in an organism or community that the file does not name
Subsystem of model_An gapfilled from CarveMe reactions (pramotec/GSMN_chlamy), a genome-scale metabolic model of an organism or community that the file does not name. It holds 6 reactions.
The model file names no subsystems; reactions are grouped by the subsystem or pathway that their identifiers have in BiGG, VMH, KEGG or MetaCyc, so a group may be only a fragment of its pathway.

1. glucose-1-phosphate adenylyltransferase (chloroplast) (GLPThi), EC 2.7.7.27
   ATP + D-Glucose 1-phosphate -> ADPglucose + Diphosphate  (chloroplast)

2. starch synthase (300 glc units) (chloroplast) (STARCH300S)
   300 ADPglucose + H2O -> 300 ADP + 300 H+ + starch n=300 repeat units (80 repeat units amylose, 220 repeat units amylopectin, corresponds to maize starch)  (chloroplast)

3. degradation of starch300 by phosphorylase, amylase, dextrinase, maltase (chloroplast), 1:5 glc-A:g1p (dark-dep rxn) (STARCH300DEGR2A)
   49 H2O + 250 Phosphate + starch n=300 repeat units (80 repeat units amylose, 220 repeat units amylopectin, corresponds to maize starch) -> 250 D-Glucose 1-phosphate + 50 alpha-D-glucose  (chloroplast) Closed in the default model.

4. degradation of starch300 by phosphorylase, amylase, dextrinase, maltase (chloroplast), 1:5 glc-B:g1p (dark-dep rxn) (STARCH300DEGR2B)
   49 H2O + 250 Phosphate + starch n=300 repeat units (80 repeat units amylose, 220 repeat units amylopectin, corresponds to maize starch) -> 250 D-Glucose 1-phosphate + 50 beta-D-glucose  (chloroplast) Closed in the default model.

5. degradation of starch300 by phosphorylase, amylase, dextrinase, maltase (chloroplast), 1:3 glc-A:g1p (light-dep rxn) (STARCH300DEGRA)
   74 H2O + 225 Phosphate + starch n=300 repeat units (80 repeat units amylose, 220 repeat units amylopectin, corresponds to maize starch) -> 225 D-Glucose 1-phosphate + 75 alpha-D-glucose  (chloroplast)

6. degradation of starch300 by phosphorylase, amylase, dextrinase, maltase (chloroplast), 1:3 glc-B:g1p (light-dep rxn) (STARCH300DEGRB)
   74 H2O + 225 Phosphate + starch n=300 repeat units (80 repeat units amylose, 220 repeat units amylopectin, corresponds to maize starch) -> 225 D-Glucose 1-phosphate + 75 beta-D-glucose  (chloroplast)